Pyrimidine synthesis in Clostridioides difficile 630
Subsystem of AGORA2 Clostridioides difficile 630, a genome-scale metabolic model of Clostridioides difficile 630, version 2.01. It holds 11 reactions and 18 genes.

1. Carbamoyl-Phosphate Synthase (Glutamine-Hydrolysing) (CBPS), EC 6.3.5.5
   2 ATP + L-glutamine + H2O + Bicarbonate → 2 ADP + Carbamoyl phosphate + L-glutamate + 2 H+ + phosphate  (cytosol)
   Genes: 272563.8.3759_1.peg or 272563.8.3760_4.peg or 272563.8.3761_1.peg or 272563.8.3762_4.peg
   Rhea 18636; KEGG R00575; MetaNetX MNXR96485

2. aspartate carbamoyltransferase (ASPCT), EC 2.1.3.2
   L-aspartate + Carbamoyl phosphate → N-Carbamoyl-L-aspartate + H+ + phosphate  (cytosol)
   Genes: 272563.8.202_5.peg
   Rhea 20016; KEGG R01397; MetaNetX MNXR96080

3. Dihydroorotase (DHORTS), EC 3.5.2.3
   (S)-dihydroorotate + H2O ⇌ N-Carbamoyl-L-aspartate + H+  (cytosol)
   Genes: 272563.8.1602_6.peg
   Rhea 24299; KEGG R01993; MetaNetX MNXR97428

4. dihydoorotic acid dehydrogenase (quinone8) (DHORD2), EC 1.3.5.2
   (S)-dihydroorotate + Ubiquinone-8 → Orotate + Ubiquinol-8  (cytosol)
   Genes: 272563.8.2184_7.peg
   MetaNetX MNXR68704

5. Orotidine-5-phosphate pyrophosphate phosphoribosyltransferase (OROTPT), EC 2.4.2.10
   Orotate + 5-Phospho-alpha-D-ribose 1-diphosphate → Orotidine 5-phosphate + Diphosphate  (cytosol)
   Genes: 272563.8.205_13.peg
   MetaNetX MNXR69599

6. Orotidine-5-Phosphate Decarboxylase (OMPDC), EC 4.1.1.23
   H+ + Orotidine 5-phosphate → CO2 + UMP  (cytosol)
   Genes: 272563.8.3763_14.peg
   Rhea 11599; KEGG R00965; MetaNetX MNXR102190

7. dihydroorotic acid (menaquinone-8) (DHORD5), EC 1.3.5.2
   (S)-dihydroorotate + Menaquinone 8 → Menaquinol 8 + Orotate  (cytosol)
   Genes: 272563.8.2184_7.peg
   MetaNetX MNXR26702

8. Uridine Kinase (ATP:Uridine) (URIK1), EC 2.7.1.213, 2.7.1.48
   ATP + Uridine → ADP + H+ + UMP  (cytosol)
   Genes: KNZ77_RS03080 [WP_003436982.1] or CDIF630_RS03370
   KEGG R00964; MetaNetX MNXR105162

9. uridine kinase (GTP:Uridine) (URIK2), EC 2.7.1.48
   GTP + Uridine → GDP + H+ + UMP  (cytosol)
   Genes: KNZ77_RS03080 [WP_003436982.1] or CDIF630_RS03370
   KEGG R00968; MetaNetX MNXR105163

10. uridine kinase (ITP:Uridine) (URIK3), EC 2.7.1.48
   ITP(3-) + Uridine → H+ + IDP(3-) + UMP  (cytosol)
   Genes: KNZ77_RS03080 [WP_003436982.1] or CDIF630_RS03370
   KEGG R00970; MetaNetX MNXR105164

11. yUMP synthetase (YUMPS), EC 4.2.1.70
   alpha-D-Ribose 5-phosphate + uracil ⇌ H2O + Pseudouridine 5-phosphate  (cytosol)
   Genes: ((truB [WP_003428232.1] or CDIF630_RS07440) and (CDIF630_RS09945 or CDIF630_RS00835)) or unknown genes and CDIF630_RS11460 and unknown gene and CDIF630_RS14320 and CDIF630_RS02650)
   MetaNetX MNXR70083

Genes: 272563.8.202_5.peg, 272563.8.3759_1.peg, 272563.8.3760_4.peg, 272563.8.3761_1.peg, 272563.8.3762_4.peg, 272563.8.2184_7.peg, 272563.8.1602_6.peg, 272563.8.3763_14.peg, 272563.8.205_13.peg, KNZ77_RS03080, CDIF630_RS03370, truB, CDIF630_RS07440, CDIF630_RS09945, CDIF630_RS00835, CDIF630_RS11460, CDIF630_RS14320, CDIF630_RS02650